Organism: Mus musculus
Category: Metabolic

## Summary
A triglyceride (TG, triacylglycerol, TAG, or triacylglyceride) is an ester derived from glycerol and three fatty acids. Triglycerides are the main constituents of body fat in humans and other animals, as well as vegetable fat. They are also present in the blood to enable the bidirectional transference of adipose fat and blood glucose from the liver, and are a major component of human skin oils (Wikipedia). De novo biosynthesis of triglycerides is also known as the phosphatidic acid pathway, and it is mainly associated with the liver and adipose tissue. All membrane-localized enzymes are coloured dark green in the image. First, dihydroxyacetone phosphate (or glycerone phosphate) from glycolysis is used by the cytosolic enzyme glycerol-3-phosphate dehydrogenase [NAD(+)] to synthesize sn-glycerol 3-phosphate. Second, the mitochondrial outer membrane enzyme glycerol-3-phosphate acyltransferase esterifies an acyl-group to the sn-1 position of sn-glycerol 3-phosphate to form 1-acyl-sn-glycerol 3-phosphate (lysophosphatidic acid or LPA). The next three steps are localized to the endoplasmic reticulum membrane. The enzyme 1-acyl-sn-glycerol-3-phosphate acyltransferase converts LPA into phosphatidic acid (1,2-diacyl-sn-glycerol 3-phosphate) by esterifying an acyl-group to the sn-2 position of the glycerol backbone. Next, magnesium-dependent phosphatidate phosphatase catalyzes the conversion of phosphatidic acid into diacylglycerol. Last, the enzyme diacylglycerol O-acyltransferase synthesizes triacylglycerol from diacylglycerol and a fatty acyl-CoA.

## Reactions and transport
1. NADH + Dihydroxyacetone phosphate + Hydrogen Ion => NAD + Glycerol 3-phosphate; enzyme: Glycerol-3-phosphate dehydrogenase [NAD(+)], cytoplasmic (Gpd1)
2. Isoeicosanoyl-CoA + Glycerol 3-phosphate => Coenzyme A + LPA(i-20:0/0:0); enzyme: Glycerol-3-phosphate acyltransferase 1, mitochondrial (Gpam)
3. Transport: LPA(i-20:0/0:0) [Mitochondrial Outer Membrane] => LPA(i-20:0/0:0) [Endoplasmic Reticulum Membrane]
4. LPA(i-20:0/0:0) + Isoeicosanoyl-CoA => Coenzyme A + PA(i-20:0/i-20:0); enzyme: 1-acyl-sn-glycerol-3-phosphate acyltransferase beta (Agpat2)
5. Water + PA(i-20:0/i-20:0) => DG(i-20:0/i-20:0/0:0) + Phosphate; enzyme: Phosphatidate phosphatase LPIN1 (Lpin1)
6. DG(i-20:0/i-20:0/0:0) + Pentadecanoyl-CoA => Coenzyme A + TG(i-20:0/i-20:0/15:0); enzyme: Diacylglycerol O-acyltransferase 1 (Dgat1)

## Linked pathways
Glycolysis via Dihydroxyacetone phosphate

## Proteins
Diacylglycerol O-acyltransferase 1 (Dgat1, Q9Z2A7); Glycerol-3-phosphate acyltransferase 1, mitochondrial (Gpam, Q61586); Phosphatidate phosphatase LPIN1 (Lpin1, Q91ZP3); 1-acyl-sn-glycerol-3-phosphate acyltransferase beta (Agpat2, Q8K3K7); Glycerol-3-phosphate dehydrogenase [NAD(+)], cytoplasmic (Gpd1, P13707)

## Metabolites
Coenzyme A; DG(i-20:0/i-20:0/0:0); Dihydroxyacetone phosphate; Glycerol 3-phosphate; Hydrogen Ion; Isoeicosanoyl-CoA; LPA(i-20:0/0:0); NAD; NADH; PA(i-20:0/i-20:0); Pentadecanoyl-CoA; Phosphate; TG(i-20:0/i-20:0/15:0); Water

Pathway: De Novo Triacylglycerol Biosynthesis TG(i-20:0/i-20:0/15:0) (SMP0103940, PW104980)